Path2Models BMID000000140684: Penicillin and cephalosporin biosynthesis
Organism: Acinetobacter baumannii (strain AB307-0294)
2 reactions and 4 genes.
The model assigns no subsystems; reactions are grouped by the KEGG pathway of their KEGG reaction, so a group may be only a fragment of its pathway. Arrows are two-way because the pipeline did not curate directions.

1. Penicillin amidohydrolase (MNXR56509_i), EC 3.5.1.11
   H2O + penicillin ⇌ 6-aminopenicillanic acid zwitterion + fatty acid anion  (intracellular)
   Genes: ABBFA_001601 or MetaCyc_GKC3_1606_MONOMER

2. Penicillin hydrolase (MNXR60099_i), EC 3.5.2.6
   H2O + penicillin ⇌ penicilloic acid  (intracellular)
   Genes: ABBFA_001076 or ABBFA_001962